Tryptophan metabolism in Alistipes shahii WAL 8301
Subsystem of Path2Models BMID000000142079, a genome-scale metabolic model of Alistipes shahii WAL 8301. It holds 2 reactions and 2 genes.
The model assigns no subsystems; reactions are grouped by the KEGG pathway of their KEGG reaction, so a group may be only a fragment of its pathway. Arrows are two-way because the pipeline did not curate directions.

reaction | equation | compartment | EC | gene rule | PMID
R02670 | 2 H(+) + 2 hydrogen peroxide + 2 superoxide + Cinnavalininate ⇌ 2 3-hydroxyanthranilate + 4 dioxygen | intracellular | 1.11.1.21, 1.11.1.6 | AL1_12360 | -
L-tryptophan indole-lyase (deaminating; pyruvate-forming) | H2O + L-tryptophan zwitterion ⇌ NH4(+) + pyruvate + indole | intracellular | 4.1.99.1 | AL1_23350 | -

Genes: AL1_12360, AL1_23350